One subsystem of The Consensus Genome-Scale Metabolic Model of Yeast (hongzhonglu/digital_cell_course), a genome-scale metabolic model of Saccharomyces cerevisiae S288C: 15 reactions and 23 genes.

1. acetyl-CoA synthetase, EC 6.2.1.1
   acetate + ATP + CoA -> acetyl-CoA + AMP + diphosphate  (cytoplasm)
   Genes: ACS1 [YAL054C] or ACS2 [YLR153C]
   Evidence: PMID 8910545

2. aldehyde dehydrogenase (acetylaldehyde, NADP), EC 1.2.1.5
   acetaldehyde + H2O + NADP(+) -> acetate + 2 H+ + NADPH  (mitochondrion)
   Genes: ALD5 [YER073W] or ALD4 [YOR374W]
   Evidence: PMID 15256563

3. homocitrate synthase, EC 2.3.3.14
   2-oxoglutarate + acetyl-CoA + H2O -> CoA + H+ + homocitrate  (nucleus)
   Genes: LYS21 [YDL131W] or LYS20 [YDL182W]
   Note: MetaNetX ID curated (PR #220)

4. malic enzyme (NAD), EC 1.1.1.38
   (S)-malate + NAD -> CO2 + NADH + pyruvate  (mitochondrion)
   Genes: MAE1 [YKL029C]
   Evidence: PMID 9603875, 15491864, 22851014

5. (R)-2-hydroxyglutarate:pyruvate oxidoreductase, EC 1.1.99.40
   pyruvate + 2-hydroxyglutarate -> (R)-lactate + 2-oxoglutarate  (mitochondrion)
   Genes: DLD2 [YDL178W] or DLD3 [YEL071W]

6. (R)-lactate:ferricytochrome-c 2-oxidoreductase, EC 1.1.2.4, 1.1.99.-
   (R)-lactate + 2 ferricytochrome c -> 2 ferrocytochrome c + pyruvate  (mitochondrion)
   Genes: (DLD2 [YDL178W] and CYC7 [YEL039C]) or (DLD2 [YDL178W] and CYC1 [YJR048W])
   Note: MetaNetX ID curated (PR #220)

7. homocitrate synthase, EC 2.3.3.14
   2-oxoglutarate + acetyl-CoA + H2O -> CoA + H+ + homocitrate  (mitochondrion)
   Genes: LYS21 [YDL131W] or LYS20 [YDL182W]
   Note: MetaNetX ID curated (PR #220)

8. (R)-lactate:ferricytochrome-c 2-oxidoreductase, EC 1.1.2.4, 1.1.99.-
   (R)-lactate [cytoplasm] + 2 ferricytochrome c [mitochondrion] -> 2 ferrocytochrome c [mitochondrion] + pyruvate [cytoplasm]
   Genes: (DLD1 [YDL174C] and CYC7 [YEL039C]) or (DLD1 [YDL174C] and CYC1 [YJR048W]) or (CYC7 [YEL039C] and DLD3 [YEL071W]) or (DLD3 [YEL071W] and CYC1 [YJR048W])
   Note: MetaNetX ID curated (PR #220)

9. pyruvate carboxylase, EC 6.4.1.1
   ATP + bicarbonate + pyruvate -> ADP + H+ + oxaloacetate + phosphate  (cytoplasm)
   Genes: PYC2 [YBR218C] or PYC1 [YGL062W]

10. oxaloacetate carboxy-lyase (pyruvate-forming), EC 4.1.3.17, 4.1.1.3
   H+ + oxaloacetate -> CO2 + pyruvate  (cytoplasm)
   Genes: YER010C
   Note: added after new annotation (PR #142)

11. hydroxyacylglutathione hydrolase, EC 3.1.2.6
   (R)-S-lactoylglutathione + H2O -> (R)-lactate + glutathione + H+  (cytoplasm)
   Genes: GLO2 [YDR272W]

12. (R)-lactate hydro-lyase, EC 4.2.1.130
   (R)-lactate + H+ <-> H2O + methylglyoxal  (cytoplasm)
   Genes: HSP31 [YDR533C] or SNO4 [YMR322C] or HSP33 [YOR391C] or HSP32 [YPL280W]
   Note: added after new annotation (PR #142)

13. L-lactaldehyde:NADP+ 1-oxidoreductase, EC 1.1.1.-, 1.1.1.21, 1.1.1.265, 1.1.1.283
   H+ + methylglyoxal + NADPH -> (S)-lactaldehyde + NADP(+)  (cytoplasm)
   Genes: GRE3 [YHR104W] or GRE2 [YOL151W]
   Evidence: PMID 12722185

14. lactaldehyde dehydrogenase
   (S)-lactaldehyde + H2O + NAD -> (S)-lactate + 2 H+ + NADH  (cytoplasm)
   Genes: GRE2 [YOL151W]
   Evidence: PMID 3908097

15. lactoylglutathione lyase, EC 4.4.1.5
   glutathione + methylglyoxal -> (R)-S-lactoylglutathione  (cytoplasm)
   Genes: GLO1 [YML004C]

Genes: DLD1, CYC7, CYC1, DLD3, DLD2, ACS1, ACS2, ALD5, ALD4, LYS21, LYS20, GLO2, GRE3, GRE2, GLO1, MAE1, PYC2, PYC1, YER010C, HSP31, SNO4, HSP33, HSP32

Subsystem: Pyruvate metabolism